modelSCE_Humantransferin (edkerk/pcSecYeastSpecies): Reactions with no subsystem (part 62 of 128)
Organism: Saccharomyces cerevisiae S288C
21260 reactions and 874 genes.

- monolysocardiolipin (2-16:1, 3-18:0, 4-16:1) + phosphatidylcholine (1-18:0, 2-18:1) -> cardiolipin (1-18:1, 2-16:1, 3-18:0, 4-16:1) + 1-acylglycerophosphocholine (18:0) in the mitochondrial membrane. MLCL (2-16:1, 3-18:0, 4-16:1):PC (1-18:0, 2-18:1) acyltransferase, mitochondrial membrane, encoded by TAZ1.
- cardiolipin (1-18:1, 2-16:1, 3-18:0, 4-16:1) + 1-acylglycerophosphocholine (16:1) -> monolysocardiolipin (2-16:1, 3-18:0, 4-16:1) + phosphatidylcholine (1-16:1, 2-18:1) in the mitochondrial membrane. MLCL (2-16:1, 3-18:0, 4-16:1):PC (1-16:1, 2-18:1) acyltransferase, mitochondrial membrane, encoded by TAZ1.
- monolysocardiolipin (2-16:1, 3-18:0, 4-16:1) + phosphatidylcholine (1-16:1, 2-16:1) -> cardiolipin (1-16:1, 2-16:1, 3-18:0, 4-16:1) + 1-acylglycerophosphocholine (16:1) in the mitochondrial membrane. MLCL (2-16:1, 3-18:0, 4-16:1):PC (1-16:1, 2-16:1) acyltransferase, mitochondrial membrane, encoded by TAZ1.
- cardiolipin (1-16:1, 2-16:1, 3-18:0, 4-16:1) + 1-acylglycerophosphocholine (16:0) -> monolysocardiolipin (2-16:1, 3-18:0, 4-16:1) + phosphatidylcholine (1-16:0, 2-16:1) in the mitochondrial membrane. MLCL (2-16:1, 3-18:0, 4-16:1):PC (1-16:0, 2-16:1) acyltransferase, mitochondrial membrane, encoded by TAZ1.
- monolysocardiolipin (2-16:1, 3-18:0, 4-16:1) + phosphatidylcholine (1-18:0, 2-16:1) -> cardiolipin (1-16:1, 2-16:1, 3-18:0, 4-16:1) + 1-acylglycerophosphocholine (18:0) in the mitochondrial membrane. MLCL (2-16:1, 3-18:0, 4-16:1):PC (1-18:0, 2-16:1) acyltransferase, mitochondrial membrane, encoded by TAZ1.
- cardiolipin (1-16:1, 2-16:1, 3-18:0, 4-16:1) + 1-acylglycerophosphocholine (16:1) -> monolysocardiolipin (2-16:1, 3-18:0, 4-16:1) + phosphatidylcholine (1-16:1, 2-16:1) in the mitochondrial membrane. MLCL (2-16:1, 3-18:0, 4-16:1):PC (1-16:1, 2-16:1) acyltransferase, mitochondrial membrane, encoded by TAZ1.
- monolysocardiolipin (2-16:1, 3-18:0, 4-16:1) + phosphatidylcholine (1-18:1, 2-16:1) -> cardiolipin (1-16:1, 2-16:1, 3-18:0, 4-16:1) + 1-acylglycerophosphocholine (18:1) in the mitochondrial membrane. MLCL (2-16:1, 3-18:0, 4-16:1):PC (1-18:1, 2-16:1) acyltransferase, mitochondrial membrane, encoded by TAZ1.
- cardiolipin (1-16:1, 2-16:1, 3-18:0, 4-16:1) + 1-acylglycerophosphocholine (18:0) -> monolysocardiolipin (2-16:1, 3-18:0, 4-16:1) + phosphatidylcholine (1-18:0, 2-16:1) in the mitochondrial membrane. MLCL (2-16:1, 3-18:0, 4-16:1):PC (1-18:0, 2-16:1) acyltransferase, mitochondrial membrane, encoded by TAZ1.
- monolysocardiolipin (2-16:1, 3-18:0, 4-16:1) + phosphatidylcholine (1-16:0, 2-18:1) -> cardiolipin (1-18:1, 2-16:1, 3-18:0, 4-16:1) + 1-acylglycerophosphocholine (16:0) in the mitochondrial membrane. MLCL (2-16:1, 3-18:0, 4-16:1):PC (1-16:0, 2-18:1) acyltransferase, mitochondrial membrane, encoded by TAZ1.
- cardiolipin (1-18:1, 2-16:1, 3-18:0, 4-16:1) + 1-acylglycerophosphocholine (18:0) -> monolysocardiolipin (2-16:1, 3-18:0, 4-16:1) + phosphatidylcholine (1-18:0, 2-18:1) in the mitochondrial membrane. MLCL (2-16:1, 3-18:0, 4-16:1):PC (1-18:0, 2-18:1) acyltransferase, mitochondrial membrane, encoded by TAZ1.
- monolysocardiolipin (2-16:1, 3-18:0, 4-16:1) + phosphatidylcholine (1-16:1, 2-18:1) -> cardiolipin (1-18:1, 2-16:1, 3-18:0, 4-16:1) + 1-acylglycerophosphocholine (16:1) in the mitochondrial membrane. MLCL (2-16:1, 3-18:0, 4-16:1):PC (1-16:1, 2-18:1) acyltransferase, mitochondrial membrane, encoded by TAZ1.
- cardiolipin (1-18:1, 2-16:1, 3-18:0, 4-16:1) + 1-acylglycerophosphocholine (18:1) -> monolysocardiolipin (2-16:1, 3-18:0, 4-16:1) + phosphatidylcholine (1-18:1, 2-18:1) in the mitochondrial membrane. MLCL (2-16:1, 3-18:0, 4-16:1):PC (1-18:1, 2-18:1) acyltransferase, mitochondrial membrane, encoded by TAZ1.
- monolysocardiolipin (2-18:1, 3-16:0, 4-16:1) + phosphatidylcholine (1-18:1, 2-18:1) -> 1-acylglycerophosphocholine (18:1) + cardiolipin (1-18:1, 2-18:1, 3-16:0, 4-16:1) in the mitochondrial membrane. MLCL (2-18:1, 3-16:0, 4-16:1):PC (1-18:1, 2-18:1) acyltransferase, mitochondrial membrane, encoded by TAZ1.
- cardiolipin (1-16:1, 2-16:1, 3-18:0, 4-16:1) + 1-acylglycerophosphocholine (18:1) -> monolysocardiolipin (2-16:1, 3-18:0, 4-16:1) + phosphatidylcholine (1-18:1, 2-16:1) in the mitochondrial membrane. MLCL (2-16:1, 3-18:0, 4-16:1):PC (1-18:1, 2-16:1) acyltransferase, mitochondrial membrane, encoded by TAZ1.
- monolysocardiolipin (2-16:1, 3-16:0, 4-18:1) + phosphatidylcholine (1-18:1, 2-16:1) -> cardiolipin (1-16:1, 2-16:1, 3-16:0, 4-18:1) + 1-acylglycerophosphocholine (18:1) in the mitochondrial membrane. MLCL (2-16:1, 3-16:0, 4-18:1):PC (1-18:1, 2-16:1) acyltransferase, mitochondrial membrane, encoded by TAZ1.
- H2O + cardiolipin (1-16:1, 2-16:1, 3-16:0, 4-18:1) -> H+ + palmitate + monolysocardiolipin (1-16:1, 2-16:1, 4-18:1) in the mitochondrial membrane. CL (1-16:1, 2-16:1, 3-16:0, 4-18:1) phospholipase (3-position), mitochondrial membrane, encoded by CLD1.
- monolysocardiolipin (1-16:1, 2-16:1, 4-18:1) + phosphatidylcholine (1-16:0, 2-16:1) -> cardiolipin (1-16:1, 2-16:1, 3-16:1, 4-18:1) + 1-acylglycerophosphocholine (16:0) in the mitochondrial membrane. MLCL (1-16:1, 2-16:1, 4-18:1):PC (1-16:0, 2-16:1) acyltransferase, mitochondrial membrane, encoded by TAZ1.
- cardiolipin (1-16:1, 2-16:1, 3-16:1, 4-18:1) + 1-acylglycerophosphocholine (16:0) -> monolysocardiolipin (1-16:1, 2-16:1, 4-18:1) + phosphatidylcholine (1-16:0, 2-16:1) in the mitochondrial membrane. MLCL (1-16:1, 2-16:1, 4-18:1):PC (1-16:0, 2-16:1) acyltransferase, mitochondrial membrane, encoded by TAZ1.
- monolysocardiolipin (1-16:1, 2-16:1, 4-18:1) + phosphatidylcholine (1-16:1, 2-16:1) -> cardiolipin (1-16:1, 2-16:1, 3-16:1, 4-18:1) + 1-acylglycerophosphocholine (16:1) in the mitochondrial membrane. MLCL (1-16:1, 2-16:1, 4-18:1):PC (1-16:1, 2-16:1) acyltransferase, mitochondrial membrane, encoded by TAZ1.
- cardiolipin (1-16:1, 2-16:1, 3-16:1, 4-18:1) + 1-acylglycerophosphocholine (16:1) -> monolysocardiolipin (1-16:1, 2-16:1, 4-18:1) + phosphatidylcholine (1-16:1, 2-16:1) in the mitochondrial membrane. MLCL (1-16:1, 2-16:1, 4-18:1):PC (1-16:1, 2-16:1) acyltransferase, mitochondrial membrane, encoded by TAZ1.
- monolysocardiolipin (1-16:1, 2-16:1, 4-18:1) + phosphatidylcholine (1-18:0, 2-16:1) -> cardiolipin (1-16:1, 2-16:1, 3-16:1, 4-18:1) + 1-acylglycerophosphocholine (18:0) in the mitochondrial membrane. MLCL (1-16:1, 2-16:1, 4-18:1):PC (1-18:0, 2-16:1) acyltransferase, mitochondrial membrane, encoded by TAZ1.
- cardiolipin (1-16:1, 2-16:1, 3-16:1, 4-18:1) + 1-acylglycerophosphocholine (18:0) -> monolysocardiolipin (1-16:1, 2-16:1, 4-18:1) + phosphatidylcholine (1-18:0, 2-16:1) in the mitochondrial membrane. MLCL (1-16:1, 2-16:1, 4-18:1):PC (1-18:0, 2-16:1) acyltransferase, mitochondrial membrane, encoded by TAZ1.
- monolysocardiolipin (1-16:1, 2-16:1, 4-18:1) + phosphatidylcholine (1-18:1, 2-16:1) -> cardiolipin (1-16:1, 2-16:1, 3-16:1, 4-18:1) + 1-acylglycerophosphocholine (18:1) in the mitochondrial membrane. MLCL (1-16:1, 2-16:1, 4-18:1):PC (1-18:1, 2-16:1) acyltransferase, mitochondrial membrane, encoded by TAZ1.
- cardiolipin (1-16:1, 2-16:1, 3-16:1, 4-18:1) + 1-acylglycerophosphocholine (18:1) -> monolysocardiolipin (1-16:1, 2-16:1, 4-18:1) + phosphatidylcholine (1-18:1, 2-16:1) in the mitochondrial membrane. MLCL (1-16:1, 2-16:1, 4-18:1):PC (1-18:1, 2-16:1) acyltransferase, mitochondrial membrane, encoded by TAZ1.
- monolysocardiolipin (1-16:1, 2-16:1, 4-18:1) + phosphatidylcholine (1-16:0, 2-18:1) -> 1-acylglycerophosphocholine (16:0) + cardiolipin (1-16:1, 2-16:1, 3-18:1, 4-18:1) in the mitochondrial membrane. MLCL (1-16:1, 2-16:1, 4-18:1):PC (1-16:0, 2-18:1) acyltransferase, mitochondrial membrane, encoded by TAZ1.
- cardiolipin (1-16:1, 2-16:1, 3-16:0, 4-18:1) + 1-acylglycerophosphocholine (16:0) -> monolysocardiolipin (2-16:1, 3-16:0, 4-18:1) + phosphatidylcholine (1-16:0, 2-16:1) in the mitochondrial membrane. MLCL (2-16:1, 3-16:0, 4-18:1):PC (1-16:0, 2-16:1) acyltransferase, mitochondrial membrane, encoded by TAZ1.
- monolysocardiolipin (2-16:1, 3-16:0, 4-18:1) + phosphatidylcholine (1-16:0, 2-16:1) -> cardiolipin (1-16:1, 2-16:1, 3-16:0, 4-18:1) + 1-acylglycerophosphocholine (16:0) in the mitochondrial membrane. MLCL (2-16:1, 3-16:0, 4-18:1):PC (1-16:0, 2-16:1) acyltransferase, mitochondrial membrane, encoded by TAZ1.
- cardiolipin (1-16:1, 2-16:1, 3-16:0, 4-18:1) + 1-acylglycerophosphocholine (16:1) -> monolysocardiolipin (2-16:1, 3-16:0, 4-18:1) + phosphatidylcholine (1-16:1, 2-16:1) in the mitochondrial membrane. MLCL (2-16:1, 3-16:0, 4-18:1):PC (1-16:1, 2-16:1) acyltransferase, mitochondrial membrane, encoded by TAZ1.
- monolysocardiolipin (2-16:1, 3-16:0, 4-18:1) + phosphatidylcholine (1-16:1, 2-16:1) -> cardiolipin (1-16:1, 2-16:1, 3-16:0, 4-18:1) + 1-acylglycerophosphocholine (16:1) in the mitochondrial membrane. MLCL (2-16:1, 3-16:0, 4-18:1):PC (1-16:1, 2-16:1) acyltransferase, mitochondrial membrane, encoded by TAZ1.
- cardiolipin (1-16:1, 2-16:1, 3-16:0, 4-18:1) + 1-acylglycerophosphocholine (18:0) -> monolysocardiolipin (2-16:1, 3-16:0, 4-18:1) + phosphatidylcholine (1-18:0, 2-16:1) in the mitochondrial membrane. MLCL (2-16:1, 3-16:0, 4-18:1):PC (1-18:0, 2-16:1) acyltransferase, mitochondrial membrane, encoded by TAZ1.
- monolysocardiolipin (2-16:1, 3-16:0, 4-18:1) + phosphatidylcholine (1-18:0, 2-16:1) -> cardiolipin (1-16:1, 2-16:1, 3-16:0, 4-18:1) + 1-acylglycerophosphocholine (18:0) in the mitochondrial membrane. MLCL (2-16:1, 3-16:0, 4-18:1):PC (1-18:0, 2-16:1) acyltransferase, mitochondrial membrane, encoded by TAZ1.
- cardiolipin (1-16:1, 2-16:1, 3-16:0, 4-18:1) + 1-acylglycerophosphocholine (18:1) -> monolysocardiolipin (2-16:1, 3-16:0, 4-18:1) + phosphatidylcholine (1-18:1, 2-16:1) in the mitochondrial membrane. MLCL (2-16:1, 3-16:0, 4-18:1):PC (1-18:1, 2-16:1) acyltransferase, mitochondrial membrane, encoded by TAZ1.
- monolysocardiolipin (2-16:1, 3-16:0, 4-18:1) + phosphatidylcholine (1-16:0, 2-18:1) -> cardiolipin (1-18:1, 2-16:1, 3-16:0, 4-18:1) + 1-acylglycerophosphocholine (16:0) in the mitochondrial membrane. MLCL (2-16:1, 3-16:0, 4-18:1):PC (1-16:0, 2-18:1) acyltransferase, mitochondrial membrane, encoded by TAZ1.
- cardiolipin (1-18:1, 2-16:1, 3-16:0, 4-18:1) + 1-acylglycerophosphocholine (16:0) -> monolysocardiolipin (2-16:1, 3-16:0, 4-18:1) + phosphatidylcholine (1-16:0, 2-18:1) in the mitochondrial membrane. MLCL (2-16:1, 3-16:0, 4-18:1):PC (1-16:0, 2-18:1) acyltransferase, mitochondrial membrane, encoded by TAZ1.
- monolysocardiolipin (2-16:1, 3-16:0, 4-18:1) + phosphatidylcholine (1-16:1, 2-18:1) -> cardiolipin (1-18:1, 2-16:1, 3-16:0, 4-18:1) + 1-acylglycerophosphocholine (16:1) in the mitochondrial membrane. MLCL (2-16:1, 3-16:0, 4-18:1):PC (1-16:1, 2-18:1) acyltransferase, mitochondrial membrane, encoded by TAZ1.
- cardiolipin (1-18:1, 2-16:1, 3-16:0, 4-18:1) + 1-acylglycerophosphocholine (16:1) -> monolysocardiolipin (2-16:1, 3-16:0, 4-18:1) + phosphatidylcholine (1-16:1, 2-18:1) in the mitochondrial membrane. MLCL (2-16:1, 3-16:0, 4-18:1):PC (1-16:1, 2-18:1) acyltransferase, mitochondrial membrane, encoded by TAZ1.
- monolysocardiolipin (2-16:1, 3-16:0, 4-18:1) + phosphatidylcholine (1-18:0, 2-18:1) -> cardiolipin (1-18:1, 2-16:1, 3-16:0, 4-18:1) + 1-acylglycerophosphocholine (18:0) in the mitochondrial membrane. MLCL (2-16:1, 3-16:0, 4-18:1):PC (1-18:0, 2-18:1) acyltransferase, mitochondrial membrane, encoded by TAZ1.
- cardiolipin (1-18:1, 2-16:1, 3-16:0, 4-18:1) + 1-acylglycerophosphocholine (18:0) -> monolysocardiolipin (2-16:1, 3-16:0, 4-18:1) + phosphatidylcholine (1-18:0, 2-18:1) in the mitochondrial membrane. MLCL (2-16:1, 3-16:0, 4-18:1):PC (1-18:0, 2-18:1) acyltransferase, mitochondrial membrane, encoded by TAZ1.
- monolysocardiolipin (2-18:1, 3-16:0, 4-16:1) + phosphatidylcholine (1-18:0, 2-18:1) -> 1-acylglycerophosphocholine (18:0) + cardiolipin (1-18:1, 2-18:1, 3-16:0, 4-16:1) in the mitochondrial membrane. MLCL (2-18:1, 3-16:0, 4-16:1):PC (1-18:0, 2-18:1) acyltransferase, mitochondrial membrane, encoded by TAZ1.
- cardiolipin (1-16:1, 2-18:1, 3-16:0, 4-16:1) + 1-acylglycerophosphocholine (18:0) -> monolysocardiolipin (2-18:1, 3-16:0, 4-16:1) + phosphatidylcholine (1-18:0, 2-16:1) in the mitochondrial membrane. MLCL (2-18:1, 3-16:0, 4-16:1):PC (1-18:0, 2-16:1) acyltransferase, mitochondrial membrane, encoded by TAZ1.
- monolysocardiolipin (2-18:1, 3-16:0, 4-16:1) + phosphatidylcholine (1-16:0, 2-16:1) -> cardiolipin (1-16:1, 2-18:1, 3-16:0, 4-16:1) + 1-acylglycerophosphocholine (16:0) in the mitochondrial membrane. MLCL (2-18:1, 3-16:0, 4-16:1):PC (1-16:0, 2-16:1) acyltransferase, mitochondrial membrane, encoded by TAZ1.
- H2O + cardiolipin (1-16:1, 2-18:1, 3-16:0, 4-16:1) -> H+ + palmitate + monolysocardiolipin (1-16:1, 2-18:1, 4-16:1) in the mitochondrial membrane. CL (1-16:1, 2-18:1, 3-16:0, 4-16:1) phospholipase (3-position), mitochondrial membrane, encoded by CLD1.
- monolysocardiolipin (1-16:1, 2-18:1, 4-16:1) + phosphatidylcholine (1-16:0, 2-16:1) -> cardiolipin (1-16:1, 2-18:1, 3-16:1, 4-16:1) + 1-acylglycerophosphocholine (16:0) in the mitochondrial membrane. MLCL (1-16:1, 2-18:1, 4-16:1):PC (1-16:0, 2-16:1) acyltransferase, mitochondrial membrane, encoded by TAZ1.
- cardiolipin (1-16:1, 2-18:1, 3-16:1, 4-16:1) + 1-acylglycerophosphocholine (16:0) -> monolysocardiolipin (2-18:1, 3-16:1, 4-16:1) + phosphatidylcholine (1-16:0, 2-16:1) in the mitochondrial membrane. MLCL (2-18:1, 3-16:1, 4-16:1):PC (1-16:0, 2-16:1) acyltransferase, mitochondrial membrane, encoded by TAZ1.
- monolysocardiolipin (2-18:1, 3-16:1, 4-16:1) + phosphatidylcholine (1-16:0, 2-16:1) -> cardiolipin (1-16:1, 2-18:1, 3-16:1, 4-16:1) + 1-acylglycerophosphocholine (16:0) in the mitochondrial membrane. MLCL (2-18:1, 3-16:1, 4-16:1):PC (1-16:0, 2-16:1) acyltransferase, mitochondrial membrane, encoded by TAZ1.
- cardiolipin (1-16:1, 2-18:1, 3-16:1, 4-16:1) + 1-acylglycerophosphocholine (16:1) -> monolysocardiolipin (2-18:1, 3-16:1, 4-16:1) + phosphatidylcholine (1-16:1, 2-16:1) in the mitochondrial membrane. MLCL (2-18:1, 3-16:1, 4-16:1):PC (1-16:1, 2-16:1) acyltransferase, mitochondrial membrane, encoded by TAZ1.
- monolysocardiolipin (2-18:1, 3-16:1, 4-16:1) + phosphatidylcholine (1-16:1, 2-16:1) -> cardiolipin (1-16:1, 2-18:1, 3-16:1, 4-16:1) + 1-acylglycerophosphocholine (16:1) in the mitochondrial membrane. MLCL (2-18:1, 3-16:1, 4-16:1):PC (1-16:1, 2-16:1) acyltransferase, mitochondrial membrane, encoded by TAZ1.
- cardiolipin (1-16:1, 2-18:1, 3-16:1, 4-16:1) + 1-acylglycerophosphocholine (18:0) -> monolysocardiolipin (2-18:1, 3-16:1, 4-16:1) + phosphatidylcholine (1-18:0, 2-16:1) in the mitochondrial membrane. MLCL (2-18:1, 3-16:1, 4-16:1):PC (1-18:0, 2-16:1) acyltransferase, mitochondrial membrane, encoded by TAZ1.
- monolysocardiolipin (2-18:1, 3-16:1, 4-16:1) + phosphatidylcholine (1-18:0, 2-16:1) -> cardiolipin (1-16:1, 2-18:1, 3-16:1, 4-16:1) + 1-acylglycerophosphocholine (18:0) in the mitochondrial membrane. MLCL (2-18:1, 3-16:1, 4-16:1):PC (1-18:0, 2-16:1) acyltransferase, mitochondrial membrane, encoded by TAZ1.
- cardiolipin (1-16:1, 2-18:1, 3-16:1, 4-16:1) + 1-acylglycerophosphocholine (18:1) -> monolysocardiolipin (2-18:1, 3-16:1, 4-16:1) + phosphatidylcholine (1-18:1, 2-16:1) in the mitochondrial membrane. MLCL (2-18:1, 3-16:1, 4-16:1):PC (1-18:1, 2-16:1) acyltransferase, mitochondrial membrane, encoded by TAZ1.
- monolysocardiolipin (2-18:1, 3-16:1, 4-16:1) + phosphatidylcholine (1-18:1, 2-16:1) -> cardiolipin (1-16:1, 2-18:1, 3-16:1, 4-16:1) + 1-acylglycerophosphocholine (18:1) in the mitochondrial membrane. MLCL (2-18:1, 3-16:1, 4-16:1):PC (1-18:1, 2-16:1) acyltransferase, mitochondrial membrane, encoded by TAZ1.
- cardiolipin (1-16:1, 2-18:1, 3-16:1, 4-16:1) + 1-acylglycerophosphocholine (16:0) -> monolysocardiolipin (1-16:1, 2-18:1, 4-16:1) + phosphatidylcholine (1-16:0, 2-16:1) in the mitochondrial membrane. MLCL (1-16:1, 2-18:1, 4-16:1):PC (1-16:0, 2-16:1) acyltransferase, mitochondrial membrane, encoded by TAZ1.
- monolysocardiolipin (1-16:1, 2-18:1, 4-16:1) + phosphatidylcholine (1-16:1, 2-16:1) -> cardiolipin (1-16:1, 2-18:1, 3-16:1, 4-16:1) + 1-acylglycerophosphocholine (16:1) in the mitochondrial membrane. MLCL (1-16:1, 2-18:1, 4-16:1):PC (1-16:1, 2-16:1) acyltransferase, mitochondrial membrane, encoded by TAZ1.
- cardiolipin (1-16:1, 2-18:1, 3-16:1, 4-16:1) + 1-acylglycerophosphocholine (16:1) -> monolysocardiolipin (1-16:1, 2-18:1, 4-16:1) + phosphatidylcholine (1-16:1, 2-16:1) in the mitochondrial membrane. MLCL (1-16:1, 2-18:1, 4-16:1):PC (1-16:1, 2-16:1) acyltransferase, mitochondrial membrane, encoded by TAZ1.
- monolysocardiolipin (1-16:1, 2-18:1, 4-16:1) + phosphatidylcholine (1-18:0, 2-16:1) -> cardiolipin (1-16:1, 2-18:1, 3-16:1, 4-16:1) + 1-acylglycerophosphocholine (18:0) in the mitochondrial membrane. MLCL (1-16:1, 2-18:1, 4-16:1):PC (1-18:0, 2-16:1) acyltransferase, mitochondrial membrane, encoded by TAZ1.
- cardiolipin (1-16:1, 2-18:1, 3-16:1, 4-16:1) + 1-acylglycerophosphocholine (18:0) -> monolysocardiolipin (1-16:1, 2-18:1, 4-16:1) + phosphatidylcholine (1-18:0, 2-16:1) in the mitochondrial membrane. MLCL (1-16:1, 2-18:1, 4-16:1):PC (1-18:0, 2-16:1) acyltransferase, mitochondrial membrane, encoded by TAZ1.
- monolysocardiolipin (1-16:1, 2-18:1, 4-16:1) + phosphatidylcholine (1-18:1, 2-16:1) -> cardiolipin (1-16:1, 2-18:1, 3-16:1, 4-16:1) + 1-acylglycerophosphocholine (18:1) in the mitochondrial membrane. MLCL (1-16:1, 2-18:1, 4-16:1):PC (1-18:1, 2-16:1) acyltransferase, mitochondrial membrane, encoded by TAZ1.
- cardiolipin (1-16:1, 2-18:1, 3-16:1, 4-16:1) + 1-acylglycerophosphocholine (18:1) -> monolysocardiolipin (1-16:1, 2-18:1, 4-16:1) + phosphatidylcholine (1-18:1, 2-16:1) in the mitochondrial membrane. MLCL (1-16:1, 2-18:1, 4-16:1):PC (1-18:1, 2-16:1) acyltransferase, mitochondrial membrane, encoded by TAZ1.
- monolysocardiolipin (1-16:1, 2-18:1, 4-16:1) + phosphatidylcholine (1-16:0, 2-18:1) -> cardiolipin (1-16:1, 2-18:1, 3-18:1, 4-16:1) + 1-acylglycerophosphocholine (16:0) in the mitochondrial membrane. MLCL (1-16:1, 2-18:1, 4-16:1):PC (1-16:0, 2-18:1) acyltransferase, mitochondrial membrane, encoded by TAZ1.
- cardiolipin (1-16:1, 2-18:1, 3-18:1, 4-16:1) + 1-acylglycerophosphocholine (16:0) -> monolysocardiolipin (2-18:1, 3-18:1, 4-16:1) + phosphatidylcholine (1-16:0, 2-16:1) in the mitochondrial membrane. MLCL (2-18:1, 3-18:1, 4-16:1):PC (1-16:0, 2-16:1) acyltransferase, mitochondrial membrane, encoded by TAZ1.
- monolysocardiolipin (2-18:1, 3-18:1, 4-16:1) + phosphatidylcholine (1-16:0, 2-16:1) -> cardiolipin (1-16:1, 2-18:1, 3-18:1, 4-16:1) + 1-acylglycerophosphocholine (16:0) in the mitochondrial membrane. MLCL (2-18:1, 3-18:1, 4-16:1):PC (1-16:0, 2-16:1) acyltransferase, mitochondrial membrane, encoded by TAZ1.
- cardiolipin (1-16:1, 2-18:1, 3-18:1, 4-16:1) + 1-acylglycerophosphocholine (16:1) -> monolysocardiolipin (2-18:1, 3-18:1, 4-16:1) + phosphatidylcholine (1-16:1, 2-16:1) in the mitochondrial membrane. MLCL (2-18:1, 3-18:1, 4-16:1):PC (1-16:1, 2-16:1) acyltransferase, mitochondrial membrane, encoded by TAZ1.
- monolysocardiolipin (2-18:1, 3-18:1, 4-16:1) + phosphatidylcholine (1-16:1, 2-16:1) -> cardiolipin (1-16:1, 2-18:1, 3-18:1, 4-16:1) + 1-acylglycerophosphocholine (16:1) in the mitochondrial membrane. MLCL (2-18:1, 3-18:1, 4-16:1):PC (1-16:1, 2-16:1) acyltransferase, mitochondrial membrane, encoded by TAZ1.
- cardiolipin (1-16:1, 2-18:1, 3-18:1, 4-16:1) + 1-acylglycerophosphocholine (18:0) -> monolysocardiolipin (2-18:1, 3-18:1, 4-16:1) + phosphatidylcholine (1-18:0, 2-16:1) in the mitochondrial membrane. MLCL (2-18:1, 3-18:1, 4-16:1):PC (1-18:0, 2-16:1) acyltransferase, mitochondrial membrane, encoded by TAZ1.
- monolysocardiolipin (2-18:1, 3-18:1, 4-16:1) + phosphatidylcholine (1-18:0, 2-16:1) -> cardiolipin (1-16:1, 2-18:1, 3-18:1, 4-16:1) + 1-acylglycerophosphocholine (18:0) in the mitochondrial membrane. MLCL (2-18:1, 3-18:1, 4-16:1):PC (1-18:0, 2-16:1) acyltransferase, mitochondrial membrane, encoded by TAZ1.
- cardiolipin (1-16:1, 2-18:1, 3-18:1, 4-16:1) + 1-acylglycerophosphocholine (18:1) -> monolysocardiolipin (2-18:1, 3-18:1, 4-16:1) + phosphatidylcholine (1-18:1, 2-16:1) in the mitochondrial membrane. MLCL (2-18:1, 3-18:1, 4-16:1):PC (1-18:1, 2-16:1) acyltransferase, mitochondrial membrane, encoded by TAZ1.
- monolysocardiolipin (2-18:1, 3-18:1, 4-16:1) + phosphatidylcholine (1-18:1, 2-16:1) -> cardiolipin (1-16:1, 2-18:1, 3-18:1, 4-16:1) + 1-acylglycerophosphocholine (18:1) in the mitochondrial membrane. MLCL (2-18:1, 3-18:1, 4-16:1):PC (1-18:1, 2-16:1) acyltransferase, mitochondrial membrane, encoded by TAZ1.
- cardiolipin (1-16:1, 2-18:1, 3-18:1, 4-16:1) + 1-acylglycerophosphocholine (16:0) -> monolysocardiolipin (1-16:1, 2-18:1, 4-16:1) + phosphatidylcholine (1-16:0, 2-18:1) in the mitochondrial membrane. MLCL (1-16:1, 2-18:1, 4-16:1):PC (1-16:0, 2-18:1) acyltransferase, mitochondrial membrane, encoded by TAZ1.
- monolysocardiolipin (1-16:1, 2-18:1, 4-16:1) + phosphatidylcholine (1-16:1, 2-18:1) -> cardiolipin (1-16:1, 2-18:1, 3-18:1, 4-16:1) + 1-acylglycerophosphocholine (16:1) in the mitochondrial membrane. MLCL (1-16:1, 2-18:1, 4-16:1):PC (1-16:1, 2-18:1) acyltransferase, mitochondrial membrane, encoded by TAZ1.
- cardiolipin (1-16:1, 2-18:1, 3-18:1, 4-16:1) + 1-acylglycerophosphocholine (16:1) -> monolysocardiolipin (1-16:1, 2-18:1, 4-16:1) + phosphatidylcholine (1-16:1, 2-18:1) in the mitochondrial membrane. MLCL (1-16:1, 2-18:1, 4-16:1):PC (1-16:1, 2-18:1) acyltransferase, mitochondrial membrane, encoded by TAZ1.
- monolysocardiolipin (1-16:1, 2-18:1, 4-16:1) + phosphatidylcholine (1-18:0, 2-18:1) -> cardiolipin (1-16:1, 2-18:1, 3-18:1, 4-16:1) + 1-acylglycerophosphocholine (18:0) in the mitochondrial membrane. MLCL (1-16:1, 2-18:1, 4-16:1):PC (1-18:0, 2-18:1) acyltransferase, mitochondrial membrane, encoded by TAZ1.
- cardiolipin (1-16:1, 2-18:1, 3-18:1, 4-16:1) + 1-acylglycerophosphocholine (18:0) -> monolysocardiolipin (1-16:1, 2-18:1, 4-16:1) + phosphatidylcholine (1-18:0, 2-18:1) in the mitochondrial membrane. MLCL (1-16:1, 2-18:1, 4-16:1):PC (1-18:0, 2-18:1) acyltransferase, mitochondrial membrane, encoded by TAZ1.
- monolysocardiolipin (1-16:1, 2-18:1, 4-16:1) + phosphatidylcholine (1-18:1, 2-18:1) -> cardiolipin (1-16:1, 2-18:1, 3-18:1, 4-16:1) + 1-acylglycerophosphocholine (18:1) in the mitochondrial membrane. MLCL (1-16:1, 2-18:1, 4-16:1):PC (1-18:1, 2-18:1) acyltransferase, mitochondrial membrane, encoded by TAZ1.
- cardiolipin (1-16:1, 2-18:1, 3-18:1, 4-16:1) + 1-acylglycerophosphocholine (18:1) -> monolysocardiolipin (1-16:1, 2-18:1, 4-16:1) + phosphatidylcholine (1-18:1, 2-18:1) in the mitochondrial membrane. MLCL (1-16:1, 2-18:1, 4-16:1):PC (1-18:1, 2-18:1) acyltransferase, mitochondrial membrane, encoded by TAZ1.
- monolysocardiolipin (2-18:1, 3-16:1, 4-16:1) + phosphatidylcholine (1-18:1, 2-18:1) -> 1-acylglycerophosphocholine (18:1) + cardiolipin (1-18:1, 2-18:1, 3-16:1, 4-16:1) in the mitochondrial membrane. MLCL (2-18:1, 3-16:1, 4-16:1):PC (1-18:1, 2-18:1) acyltransferase, mitochondrial membrane, encoded by TAZ1.
- cardiolipin (1-18:1, 2-16:1, 3-16:0, 4-18:1) + 1-acylglycerophosphocholine (18:1) -> monolysocardiolipin (2-16:1, 3-16:0, 4-18:1) + phosphatidylcholine (1-18:1, 2-18:1) in the mitochondrial membrane. MLCL (2-16:1, 3-16:0, 4-18:1):PC (1-18:1, 2-18:1) acyltransferase, mitochondrial membrane, encoded by TAZ1.
- monolysocardiolipin (2-18:1, 3-18:0, 4-16:1) + phosphatidylcholine (1-18:1, 2-18:1) -> 1-acylglycerophosphocholine (18:1) + cardiolipin (1-18:1, 2-18:1, 3-18:0, 4-16:1) in the mitochondrial membrane. MLCL (2-18:1, 3-18:0, 4-16:1):PC (1-18:1, 2-18:1) acyltransferase, mitochondrial membrane, encoded by TAZ1.
- cardiolipin (1-16:1, 2-18:1, 3-16:0, 4-16:1) + 1-acylglycerophosphocholine (18:1) -> monolysocardiolipin (2-18:1, 3-16:0, 4-16:1) + phosphatidylcholine (1-18:1, 2-16:1) in the mitochondrial membrane. MLCL (2-18:1, 3-16:0, 4-16:1):PC (1-18:1, 2-16:1) acyltransferase, mitochondrial membrane, encoded by TAZ1.
- monolysocardiolipin (2-18:1, 3-16:0, 4-16:1) + phosphatidylcholine (1-16:1, 2-16:1) -> cardiolipin (1-16:1, 2-18:1, 3-16:0, 4-16:1) + 1-acylglycerophosphocholine (16:1) in the mitochondrial membrane. MLCL (2-18:1, 3-16:0, 4-16:1):PC (1-16:1, 2-16:1) acyltransferase, mitochondrial membrane, encoded by TAZ1.
- cardiolipin (1-16:1, 2-18:1, 3-16:0, 4-16:1) + 1-acylglycerophosphocholine (16:0) -> monolysocardiolipin (2-18:1, 3-16:0, 4-16:1) + phosphatidylcholine (1-16:0, 2-16:1) in the mitochondrial membrane. MLCL (2-18:1, 3-16:0, 4-16:1):PC (1-16:0, 2-16:1) acyltransferase, mitochondrial membrane, encoded by TAZ1.
- monolysocardiolipin (2-18:1, 3-16:0, 4-16:1) + phosphatidylcholine (1-18:0, 2-16:1) -> cardiolipin (1-16:1, 2-18:1, 3-16:0, 4-16:1) + 1-acylglycerophosphocholine (18:0) in the mitochondrial membrane. MLCL (2-18:1, 3-16:0, 4-16:1):PC (1-18:0, 2-16:1) acyltransferase, mitochondrial membrane, encoded by TAZ1.
- cardiolipin (1-16:1, 2-18:1, 3-16:0, 4-16:1) + 1-acylglycerophosphocholine (16:1) -> monolysocardiolipin (2-18:1, 3-16:0, 4-16:1) + phosphatidylcholine (1-16:1, 2-16:1) in the mitochondrial membrane. MLCL (2-18:1, 3-16:0, 4-16:1):PC (1-16:1, 2-16:1) acyltransferase, mitochondrial membrane, encoded by TAZ1.
- monolysocardiolipin (2-18:1, 3-16:0, 4-16:1) + phosphatidylcholine (1-18:1, 2-16:1) -> cardiolipin (1-16:1, 2-18:1, 3-16:0, 4-16:1) + 1-acylglycerophosphocholine (18:1) in the mitochondrial membrane. MLCL (2-18:1, 3-16:0, 4-16:1):PC (1-18:1, 2-16:1) acyltransferase, mitochondrial membrane, encoded by TAZ1.
- 1-acylglycerophosphocholine (18:1) + cardiolipin (1-18:1, 2-18:1, 3-16:0, 4-16:1) -> monolysocardiolipin (2-18:1, 3-16:0, 4-16:1) + phosphatidylcholine (1-18:1, 2-18:1) in the mitochondrial membrane. MLCL (2-18:1, 3-16:0, 4-16:1):PC (1-18:1, 2-18:1) acyltransferase, mitochondrial membrane, encoded by TAZ1.
- monolysocardiolipin (2-18:1, 3-16:0, 4-16:1) + phosphatidylcholine (1-16:0, 2-18:1) -> 1-acylglycerophosphocholine (16:0) + cardiolipin (1-18:1, 2-18:1, 3-16:0, 4-16:1) in the mitochondrial membrane. MLCL (2-18:1, 3-16:0, 4-16:1):PC (1-16:0, 2-18:1) acyltransferase, mitochondrial membrane, encoded by TAZ1.
- 1-acylglycerophosphocholine (16:0) + cardiolipin (1-18:1, 2-18:1, 3-16:0, 4-16:1) -> monolysocardiolipin (2-18:1, 3-16:0, 4-16:1) + phosphatidylcholine (1-16:0, 2-18:1) in the mitochondrial membrane. MLCL (2-18:1, 3-16:0, 4-16:1):PC (1-16:0, 2-18:1) acyltransferase, mitochondrial membrane, encoded by TAZ1.
- monolysocardiolipin (2-18:1, 3-16:0, 4-16:1) + phosphatidylcholine (1-16:1, 2-18:1) -> 1-acylglycerophosphocholine (16:1) + cardiolipin (1-18:1, 2-18:1, 3-16:0, 4-16:1) in the mitochondrial membrane. MLCL (2-18:1, 3-16:0, 4-16:1):PC (1-16:1, 2-18:1) acyltransferase, mitochondrial membrane, encoded by TAZ1.
- 1-acylglycerophosphocholine (16:1) + cardiolipin (1-18:1, 2-18:1, 3-16:0, 4-16:1) -> monolysocardiolipin (2-18:1, 3-16:0, 4-16:1) + phosphatidylcholine (1-16:1, 2-18:1) in the mitochondrial membrane. MLCL (2-18:1, 3-16:0, 4-16:1):PC (1-16:1, 2-18:1) acyltransferase, mitochondrial membrane, encoded by TAZ1.
- monolysocardiolipin (2-18:1, 3-16:1, 4-16:1) + phosphatidylcholine (1-16:1, 2-18:1) -> 1-acylglycerophosphocholine (16:1) + cardiolipin (1-18:1, 2-18:1, 3-16:1, 4-16:1) in the mitochondrial membrane. MLCL (2-18:1, 3-16:1, 4-16:1):PC (1-16:1, 2-18:1) acyltransferase, mitochondrial membrane, encoded by TAZ1.
- 1-acylglycerophosphocholine (16:1) + cardiolipin (1-18:1, 2-18:1, 3-16:1, 4-16:1) -> monolysocardiolipin (2-18:1, 3-16:1, 4-16:1) + phosphatidylcholine (1-16:1, 2-18:1) in the mitochondrial membrane. MLCL (2-18:1, 3-16:1, 4-16:1):PC (1-16:1, 2-18:1) acyltransferase, mitochondrial membrane, encoded by TAZ1.
- monolysocardiolipin (2-18:1, 3-16:1, 4-16:1) + phosphatidylcholine (1-16:0, 2-18:1) -> 1-acylglycerophosphocholine (16:0) + cardiolipin (1-18:1, 2-18:1, 3-16:1, 4-16:1) in the mitochondrial membrane. MLCL (2-18:1, 3-16:1, 4-16:1):PC (1-16:0, 2-18:1) acyltransferase, mitochondrial membrane, encoded by TAZ1.
- 1-acylglycerophosphocholine (16:0) + cardiolipin (1-18:1, 2-18:1, 3-16:1, 4-16:1) -> monolysocardiolipin (2-18:1, 3-16:1, 4-16:1) + phosphatidylcholine (1-16:0, 2-18:1) in the mitochondrial membrane. MLCL (2-18:1, 3-16:1, 4-16:1):PC (1-16:0, 2-18:1) acyltransferase, mitochondrial membrane, encoded by TAZ1.
- monolysocardiolipin (2-18:1, 3-16:1, 4-16:1) + phosphatidylcholine (1-18:0, 2-18:1) -> 1-acylglycerophosphocholine (18:0) + cardiolipin (1-18:1, 2-18:1, 3-16:1, 4-16:1) in the mitochondrial membrane. MLCL (2-18:1, 3-16:1, 4-16:1):PC (1-18:0, 2-18:1) acyltransferase, mitochondrial membrane, encoded by TAZ1.
- 1-acylglycerophosphocholine (18:0) + cardiolipin (1-18:1, 2-18:1, 3-16:0, 4-16:1) -> monolysocardiolipin (2-18:1, 3-16:0, 4-16:1) + phosphatidylcholine (1-18:0, 2-18:1) in the mitochondrial membrane. MLCL (2-18:1, 3-16:0, 4-16:1):PC (1-18:0, 2-18:1) acyltransferase, mitochondrial membrane, encoded by TAZ1.
- monolysocardiolipin (2-18:1, 3-18:0, 4-16:1) + phosphatidylcholine (1-18:0, 2-18:1) -> 1-acylglycerophosphocholine (18:0) + cardiolipin (1-18:1, 2-18:1, 3-18:0, 4-16:1) in the mitochondrial membrane. MLCL (2-18:1, 3-18:0, 4-16:1):PC (1-18:0, 2-18:1) acyltransferase, mitochondrial membrane, encoded by TAZ1.
- 1-acylglycerophosphocholine (18:0) + cardiolipin (1-18:1, 2-18:1, 3-16:1, 4-16:1) -> monolysocardiolipin (2-18:1, 3-16:1, 4-16:1) + phosphatidylcholine (1-18:0, 2-18:1) in the mitochondrial membrane. MLCL (2-18:1, 3-16:1, 4-16:1):PC (1-18:0, 2-18:1) acyltransferase, mitochondrial membrane, encoded by TAZ1.
- monolysocardiolipin (2-18:1, 3-18:1, 4-16:1) + phosphatidylcholine (1-18:0, 2-18:1) -> 1-acylglycerophosphocholine (18:0) + cardiolipin (1-18:1, 2-18:1, 3-18:1, 4-16:1) in the mitochondrial membrane. MLCL (2-18:1, 3-18:1, 4-16:1):PC (1-18:0, 2-18:1) acyltransferase, mitochondrial membrane, encoded by TAZ1.
- cardiolipin (1-16:1, 2-18:1, 3-18:0, 4-16:1) + 1-acylglycerophosphocholine (18:0) -> monolysocardiolipin (2-18:1, 3-18:0, 4-16:1) + phosphatidylcholine (1-18:0, 2-16:1) in the mitochondrial membrane. MLCL (2-18:1, 3-18:0, 4-16:1):PC (1-18:0, 2-16:1) acyltransferase, mitochondrial membrane, encoded by TAZ1.
- monolysocardiolipin (2-18:1, 3-18:0, 4-16:1) + phosphatidylcholine (1-16:0, 2-16:1) -> cardiolipin (1-16:1, 2-18:1, 3-18:0, 4-16:1) + 1-acylglycerophosphocholine (16:0) in the mitochondrial membrane. MLCL (2-18:1, 3-18:0, 4-16:1):PC (1-16:0, 2-16:1) acyltransferase, mitochondrial membrane, encoded by TAZ1.
- H2O + cardiolipin (1-16:1, 2-18:1, 3-18:0, 4-16:1) -> H+ + stearate + monolysocardiolipin (1-16:1, 2-18:1, 4-16:1) in the mitochondrial membrane. CL (1-16:1, 2-18:1, 3-18:0, 4-16:1) phospholipase (3-position), mitochondrial membrane, encoded by CLD1.
- cardiolipin (1-16:1, 2-18:1, 3-18:0, 4-16:1) + 1-acylglycerophosphocholine (16:0) -> monolysocardiolipin (2-18:1, 3-18:0, 4-16:1) + phosphatidylcholine (1-16:0, 2-16:1) in the mitochondrial membrane. MLCL (2-18:1, 3-18:0, 4-16:1):PC (1-16:0, 2-16:1) acyltransferase, mitochondrial membrane, encoded by TAZ1.
- monolysocardiolipin (2-18:1, 3-18:0, 4-16:1) + phosphatidylcholine (1-16:1, 2-16:1) -> cardiolipin (1-16:1, 2-18:1, 3-18:0, 4-16:1) + 1-acylglycerophosphocholine (16:1) in the mitochondrial membrane. MLCL (2-18:1, 3-18:0, 4-16:1):PC (1-16:1, 2-16:1) acyltransferase, mitochondrial membrane, encoded by TAZ1.
- cardiolipin (1-16:1, 2-18:1, 3-18:0, 4-16:1) + 1-acylglycerophosphocholine (16:1) -> monolysocardiolipin (2-18:1, 3-18:0, 4-16:1) + phosphatidylcholine (1-16:1, 2-16:1) in the mitochondrial membrane. MLCL (2-18:1, 3-18:0, 4-16:1):PC (1-16:1, 2-16:1) acyltransferase, mitochondrial membrane, encoded by TAZ1.
- monolysocardiolipin (2-18:1, 3-18:0, 4-16:1) + phosphatidylcholine (1-18:0, 2-16:1) -> cardiolipin (1-16:1, 2-18:1, 3-18:0, 4-16:1) + 1-acylglycerophosphocholine (18:0) in the mitochondrial membrane. MLCL (2-18:1, 3-18:0, 4-16:1):PC (1-18:0, 2-16:1) acyltransferase, mitochondrial membrane, encoded by TAZ1.
- cardiolipin (1-16:1, 2-18:1, 3-18:0, 4-16:1) + 1-acylglycerophosphocholine (18:1) -> monolysocardiolipin (2-18:1, 3-18:0, 4-16:1) + phosphatidylcholine (1-18:1, 2-16:1) in the mitochondrial membrane. MLCL (2-18:1, 3-18:0, 4-16:1):PC (1-18:1, 2-16:1) acyltransferase, mitochondrial membrane, encoded by TAZ1.
- monolysocardiolipin (2-18:1, 3-18:0, 4-16:1) + phosphatidylcholine (1-18:1, 2-16:1) -> cardiolipin (1-16:1, 2-18:1, 3-18:0, 4-16:1) + 1-acylglycerophosphocholine (18:1) in the mitochondrial membrane. MLCL (2-18:1, 3-18:0, 4-16:1):PC (1-18:1, 2-16:1) acyltransferase, mitochondrial membrane, encoded by TAZ1.
- 1-acylglycerophosphocholine (18:1) + cardiolipin (1-18:1, 2-18:1, 3-16:1, 4-16:1) -> monolysocardiolipin (2-18:1, 3-16:1, 4-16:1) + phosphatidylcholine (1-18:1, 2-18:1) in the mitochondrial membrane. MLCL (2-18:1, 3-16:1, 4-16:1):PC (1-18:1, 2-18:1) acyltransferase, mitochondrial membrane, encoded by TAZ1.
- monolysocardiolipin (2-18:1, 3-18:1, 4-16:1) + phosphatidylcholine (1-18:1, 2-18:1) -> 1-acylglycerophosphocholine (18:1) + cardiolipin (1-18:1, 2-18:1, 3-18:1, 4-16:1) in the mitochondrial membrane. MLCL (2-18:1, 3-18:1, 4-16:1):PC (1-18:1, 2-18:1) acyltransferase, mitochondrial membrane, encoded by TAZ1.
- 1-acylglycerophosphocholine (18:1) + cardiolipin (1-18:1, 2-18:1, 3-18:0, 4-16:1) -> monolysocardiolipin (2-18:1, 3-18:0, 4-16:1) + phosphatidylcholine (1-18:1, 2-18:1) in the mitochondrial membrane. MLCL (2-18:1, 3-18:0, 4-16:1):PC (1-18:1, 2-18:1) acyltransferase, mitochondrial membrane, encoded by TAZ1.
- monolysocardiolipin (2-18:1, 3-18:0, 4-16:1) + phosphatidylcholine (1-16:0, 2-18:1) -> 1-acylglycerophosphocholine (16:0) + cardiolipin (1-18:1, 2-18:1, 3-18:0, 4-16:1) in the mitochondrial membrane. MLCL (2-18:1, 3-18:0, 4-16:1):PC (1-16:0, 2-18:1) acyltransferase, mitochondrial membrane, encoded by TAZ1.
- 1-acylglycerophosphocholine (16:0) + cardiolipin (1-18:1, 2-18:1, 3-18:0, 4-16:1) -> monolysocardiolipin (2-18:1, 3-18:0, 4-16:1) + phosphatidylcholine (1-16:0, 2-18:1) in the mitochondrial membrane. MLCL (2-18:1, 3-18:0, 4-16:1):PC (1-16:0, 2-18:1) acyltransferase, mitochondrial membrane, encoded by TAZ1.
- monolysocardiolipin (2-18:1, 3-18:0, 4-16:1) + phosphatidylcholine (1-16:1, 2-18:1) -> 1-acylglycerophosphocholine (16:1) + cardiolipin (1-18:1, 2-18:1, 3-18:0, 4-16:1) in the mitochondrial membrane. MLCL (2-18:1, 3-18:0, 4-16:1):PC (1-16:1, 2-18:1) acyltransferase, mitochondrial membrane, encoded by TAZ1.
- 1-acylglycerophosphocholine (16:1) + cardiolipin (1-18:1, 2-18:1, 3-18:0, 4-16:1) -> monolysocardiolipin (2-18:1, 3-18:0, 4-16:1) + phosphatidylcholine (1-16:1, 2-18:1) in the mitochondrial membrane. MLCL (2-18:1, 3-18:0, 4-16:1):PC (1-16:1, 2-18:1) acyltransferase, mitochondrial membrane, encoded by TAZ1.
- monolysocardiolipin (2-18:1, 3-18:1, 4-16:1) + phosphatidylcholine (1-16:1, 2-18:1) -> 1-acylglycerophosphocholine (16:1) + cardiolipin (1-18:1, 2-18:1, 3-18:1, 4-16:1) in the mitochondrial membrane. MLCL (2-18:1, 3-18:1, 4-16:1):PC (1-16:1, 2-18:1) acyltransferase, mitochondrial membrane, encoded by TAZ1.
- 1-acylglycerophosphocholine (16:1) + cardiolipin (1-18:1, 2-18:1, 3-18:1, 4-16:1) -> monolysocardiolipin (2-18:1, 3-18:1, 4-16:1) + phosphatidylcholine (1-16:1, 2-18:1) in the mitochondrial membrane. MLCL (2-18:1, 3-18:1, 4-16:1):PC (1-16:1, 2-18:1) acyltransferase, mitochondrial membrane, encoded by TAZ1.
- monolysocardiolipin (2-18:1, 3-18:1, 4-16:1) + phosphatidylcholine (1-16:0, 2-18:1) -> 1-acylglycerophosphocholine (16:0) + cardiolipin (1-18:1, 2-18:1, 3-18:1, 4-16:1) in the mitochondrial membrane. MLCL (2-18:1, 3-18:1, 4-16:1):PC (1-16:0, 2-18:1) acyltransferase, mitochondrial membrane, encoded by TAZ1.
- 1-acylglycerophosphocholine (16:0) + cardiolipin (1-18:1, 2-18:1, 3-18:1, 4-16:1) -> monolysocardiolipin (2-18:1, 3-18:1, 4-16:1) + phosphatidylcholine (1-16:0, 2-18:1) in the mitochondrial membrane. MLCL (2-18:1, 3-18:1, 4-16:1):PC (1-16:0, 2-18:1) acyltransferase, mitochondrial membrane, encoded by TAZ1.
- monolysocardiolipin (2-18:1, 3-16:0, 4-18:1) + phosphatidylcholine (1-16:0, 2-18:1) -> 1-acylglycerophosphocholine (16:0) + cardiolipin (1-18:1, 2-18:1, 3-16:0, 4-18:1) in the mitochondrial membrane. MLCL (2-18:1, 3-16:0, 4-18:1):PC (1-16:0, 2-18:1) acyltransferase, mitochondrial membrane, encoded by TAZ1.
- cardiolipin (1-16:1, 2-18:1, 3-16:0, 4-18:1) + 1-acylglycerophosphocholine (16:0) -> monolysocardiolipin (2-18:1, 3-16:0, 4-18:1) + phosphatidylcholine (1-16:0, 2-16:1) in the mitochondrial membrane. MLCL (2-18:1, 3-16:0, 4-18:1):PC (1-16:0, 2-16:1) acyltransferase, mitochondrial membrane, encoded by TAZ1.
- monolysocardiolipin (2-18:1, 3-16:0, 4-18:1) + phosphatidylcholine (1-16:0, 2-16:1) -> cardiolipin (1-16:1, 2-18:1, 3-16:0, 4-18:1) + 1-acylglycerophosphocholine (16:0) in the mitochondrial membrane. MLCL (2-18:1, 3-16:0, 4-18:1):PC (1-16:0, 2-16:1) acyltransferase, mitochondrial membrane, encoded by TAZ1.
- H2O + cardiolipin (1-16:1, 2-18:1, 3-16:0, 4-18:1) -> H+ + palmitate + monolysocardiolipin (1-16:1, 2-18:1, 4-18:1) in the mitochondrial membrane. CL (1-16:1, 2-18:1, 3-16:0, 4-18:1) phospholipase (3-position), mitochondrial membrane, encoded by CLD1.
- monolysocardiolipin (1-16:1, 2-18:1, 4-18:1) + phosphatidylcholine (1-16:0, 2-16:1) -> cardiolipin (1-16:1, 2-18:1, 3-16:1, 4-18:1) + 1-acylglycerophosphocholine (16:0) in the mitochondrial membrane. MLCL (1-16:1, 2-18:1, 4-18:1):PC (1-16:0, 2-16:1) acyltransferase, mitochondrial membrane, encoded by TAZ1.
- cardiolipin (1-16:1, 2-18:1, 3-16:1, 4-18:1) + 1-acylglycerophosphocholine (16:0) -> monolysocardiolipin (2-18:1, 3-16:1, 4-18:1) + phosphatidylcholine (1-16:0, 2-16:1) in the mitochondrial membrane. MLCL (2-18:1, 3-16:1, 4-18:1):PC (1-16:0, 2-16:1) acyltransferase, mitochondrial membrane, encoded by TAZ1.